Path2Models BMID000000142035: Bisphenol degradation
Organism: Cellulosilyticum lentocellum (strain ATCC 49066 / DSM 5427 / NCIMB 11756 / RHM5)
1 reaction and 2 genes.
The model assigns no subsystems; reactions are grouped by the KEGG pathway of their KEGG reaction, so a group may be only a fragment of its pathway. Arrows are two-way because the pipeline did not curate directions.

reaction | equation | compartment | EC | gene rule | PMID
R06891 | H(+) + NADH(2-) + 4'-hydroxyacetophenone ⇌ 4-(1-hydroxyethyl)phenol + NAD(+) | intracellular | 1.1.1.- | Clole_1288 or Clole_3219 | -

Genes: Clole_1288, Clole_3219